A KEGG organism pathway
Organism: Enterococcus faecium ATCC 8459 = NRRL B-2354 (Prokaryotes > Bacteria > Bacilli > Enterococcus)
Derived from the reference map by orthology, which does not show that the pathway is active here.

## Interactions and regulation (reference wiring, genes placed by orthology)
M7W_2144 [dltD] binds M7W_2146 [dltB].
M7W_2145 [dltC] binds D-Alanine.

## Genes
M7W_897: N-acetylmuramoyl-L-alanine amidase [K01448; EC 3.5.1.28]
M7W_471: Serine protease, DegP, HtrA, do-like protein [K04771; EC 3.4.21.107]
M7W_1805: Peptidyl-prolyl cis-trans isomerase [K03767; EC 5.2.1.8]
M7W_2147: D-alanine--poly(phosphoribitol) ligase subunit 1 [K03367; EC 6.1.1.13]
M7W_2146: D-alanyl transfer protein DltB [K03739]
M7W_2145: D-alanine--poly(phosphoribitol) ligase subunit 2 [K14188; EC 6.1.1.13]
M7W_2144: Poly(glycerophosphate chain) D-alanine transfer protein DltD [K03740]
M7W_1587: hypothetical protein [K14205; EC 2.3.2.3]
M7W_2598: membrane protein [K14205; EC 2.3.2.3]

This pathway is Cationic antimicrobial peptide (CAMP) resistance - Enterococcus faecium ATCC 8459 = NRRL B-2354.
KEGG pathway efm01503
Class: Human Diseases > Drug resistance: antimicrobial
